One subsystem of Bacillus subtilis 168 iYO844; starch-helper test configuration (mifne/co-cultivation-metabolic-atlas), a genome-scale metabolic model of Bacillus subtilis subsp. subtilis str. 168: 12 reactions and 14 genes.
The model file names no subsystems; reactions are grouped by the subsystem or pathway that their identifiers have in BiGG, VMH, KEGG or MetaCyc, so a group may be only a fragment of its pathway.

1. Aspartate kinase, EC 2.7.2.4
   L-Aspartate + ATP <-> 4-Phospho-L-aspartate + ADP  (cytosol)
   Genes: dapG [BSU16760] or lysCA [BSU28470] or thrD [BSU03790]

2. Aspartate-semialdehyde dehydrogenase, EC 1.2.1.11
   L-Aspartate 4-semialdehyde + NADP+ + Phosphate <-> 4-Phospho-L-aspartate + H+ + NADPH  (cytosol)
   Genes: asd [BSU16750]

3. Homoserine dehydrogenase (NADPH), EC 1.1.1.3
   L-Homoserine + NADP+ <-> L-Aspartate 4-semialdehyde + H+ + NADPH  (cytosol)
   Genes: hom [BSU32260]

4. Dihydrodipicolinate synthase
   L-Aspartate 4-semialdehyde + Pyruvate -> 2,3-Dihydrodipicolinate + 2 H2O + H+  (cytosol)
   Genes: dapA [BSU16770]

5. Dihydrodipicolinate reductase (NADPH), EC 1.3.1.26
   2,3-Dihydrodipicolinate + H+ + NADPH -> NADP+ + 2,3,4,5-Tetrahydrodipicolinate  (cytosol)
   Genes: dapB [BSU22490]

6. Homoserine kinase, EC 2.7.1.39
   ATP + L-Homoserine -> ADP + H+ + O-Phospho-L-homoserine  (cytosol)
   Genes: thrB [BSU32240]

7. Threonine synthase, EC 4.2.3.1
   H2O + O-Phospho-L-homoserine -> Phosphate + L-Threonine  (cytosol)
   Genes: thrC [BSU32250]

8. Succinyl-diaminopimelate desuccinylase, EC 3.5.1.18
   H2O + N-Succinyl-LL-2,6-diaminoheptanedioate -> LL-2,6-Diaminoheptanedioate + Succinate  (cytosol)
   Genes: yodQ [BSU19710]

9. Diaminopimelate epimerase, EC 5.1.1.7
   LL-2,6-Diaminoheptanedioate <-> Meso-2,6-Diaminoheptanedioate  (cytosol)
   Genes: dapF [BSU32170]

10. Diaminopimelate decarboxylase, EC 4.1.1.20
   Meso-2,6-Diaminoheptanedioate + H+ -> CO2 + L-Lysine  (cytosol)
   Genes: lysA [BSU23380]

11. Lysine 2,3-aminomutase, EC 5.4.3.2
   L-Lysine <-> (3S)-3,6-Diaminohexanoate  (cytosol)
   Genes: kamA [BSU19690]

12. Lysine decarboxylase, EC 4.1.1.18
   H+ + L-Lysine -> 1,5-Diaminopentane + CO2  (cytosol)
   Genes: yaaO [BSU00270]

Genes: asd, dapG, lysCA, thrD, lysA, dapF, dapB, dapA, hom, thrB, kamA, yaaO, yodQ, thrC

Subsystem: Threonine and Lysine Metabolism